Pathway: Citrate cycle (TCA cycle) - Exiguobacterium sp. AT1b
KEGG pathway eat00020
Organism: Exiguobacterium sp. AT1b (Prokaryotes > Bacteria > Bacilli > Exiguobacterium)
Genes are placed on KEGG's reference pathway by orthology. The organism may not use every step.
Class: Metabolism > Carbohydrate metabolism

The citrate cycle (TCA cycle, Krebs cycle) is an important aerobic pathway for the final steps of the oxidation of carbohydrates and fatty acids. The cycle starts with acetyl-CoA, the activated form of acetate, derived from glycolysis and pyruvate oxidation for carbohydrates and from beta oxidation of fatty acids. The two-carbon acetyl group in acetyl-CoA is transferred to the four-carbon compound of oxaloacetate to form the six-carbon compound of citrate. In a series of reactions two carbons in citrate are oxidized to CO2 and the reaction pathway supplies NADH for use in the oxidative phosphorylation and other metabolic processes. The pathway also supplies important precursor metabolites including 2-oxoglutarate. At the end of the cycle the remaining four-carbon part is transformed back to oxaloacetate. According to the genome sequence data, many organisms seem to lack genes for the full cycle, but contain genes for specific segments.

[Citrate cycle (TCA cycle, Krebs cycle) (module M00009, complete in this genome)]
1) Acetyl-CoA + Oxaloacetate <=> Citrate. Citrate + CoA <=> Acetyl-CoA + H2O + Oxaloacetate (R00351, EC 2.3.3.1). Catalysed by citrate synthase: EAT1b_0667.
2) Citrate <=> Isocitrate. Citrate <=> cis-Aconitate + H2O (R01325, EC 4.2.1.3). Catalysed by aconitate hydratase: EAT1b_0393. Then: Isocitrate <=> cis-Aconitate + H2O (R01900, EC 4.2.1.3). Catalysed by aconitate hydratase: EAT1b_0393. Alternatively: Citrate <=> Isocitrate (R01324, EC 4.2.1.3). Catalysed by aconitate hydratase: EAT1b_0393.
3) Isocitrate => 2-Oxoglutarate. Isocitrate + NADP+ <=> Oxalosuccinate + NADPH + H+ (R01899, EC 1.1.1.42). Catalysed by isocitrate dehydrogenase: EAT1b_0666. Then: Oxalosuccinate <=> 2-Oxoglutarate + CO2 (R00268, EC 1.1.1.42). Catalysed by isocitrate dehydrogenase: EAT1b_0666. Alternatively: Isocitrate + NADP+ <=> 2-Oxoglutarate + CO2 + NADPH + H+ (R00267, EC 1.1.1.42). Catalysed by isocitrate dehydrogenase: EAT1b_0666.
4) 2-Oxoglutarate + Enzyme N6-(lipoyl)lysine => [Dihydrolipoyllysine-residue succinyltransferase] S-succinyldihydrolipoyllysine. 2-Oxoglutarate + Thiamin diphosphate <=> 3-Carboxy-1-hydroxypropyl-ThPP + CO2 (R00621, EC 1.2.4.2). Catalysed by 2-oxoglutarate dehydrogenase E1 component: EAT1b_2538. Then: 3-Carboxy-1-hydroxypropyl-ThPP + Enzyme N6-(lipoyl)lysine <=> [Dihydrolipoyllysine-residue succinyltransferase] S-succinyldihydrolipoyllysine + Thiamin diphosphate (R03316, EC 1.2.4.2). Catalysed by 2-oxoglutarate dehydrogenase E1 component: EAT1b_2538. Alternatively: 2-Oxoglutarate + Enzyme N6-(lipoyl)lysine <=> [Dihydrolipoyllysine-residue succinyltransferase] S-succinyldihydrolipoyllysine + CO2 (R01700, EC 1.2.4.2). Catalysed by 2-oxoglutarate dehydrogenase E1 component: EAT1b_2538.
5) [Dihydrolipoyllysine-residue succinyltransferase] S-succinyldihydrolipoyllysine <=> Succinyl-CoA + Enzyme N6-(dihydrolipoyl)lysine. Succinyl-CoA + Enzyme N6-(dihydrolipoyl)lysine <=> CoA + [Dihydrolipoyllysine-residue succinyltransferase] S-succinyldihydrolipoyllysine (R02570, EC 2.3.1.61). Catalysed by 2-oxoglutarate dehydrogenase E2 component (dihydrolipoamide succinyltransferase): EAT1b_2539.
6) Enzyme N6-(dihydrolipoyl)lysine <=> Enzyme N6-(lipoyl)lysine. Enzyme N6-(dihydrolipoyl)lysine + NAD+ <=> Enzyme N6-(lipoyl)lysine + NADH + H+ (R07618, EC 1.8.1.4). Catalysed by dihydrolipoyl dehydrogenase: EAT1b_2788, EAT1b_0508.
7) Succinyl-CoA <=> Succinate. ATP + Succinate + CoA <=> ADP + Orthophosphate + Succinyl-CoA (R00405, EC 6.2.1.5). Catalysed by succinyl-CoA synthetase alpha subunit: EAT1b_2903; succinyl-CoA synthetase beta subunit: EAT1b_2902.
8) Succinate <=> Fumarate. Quinone + Succinate <=> Hydroquinone + Fumarate (R02164, EC 1.3.5.1). Catalysed by succinate dehydrogenase flavoprotein subunit: EAT1b_2628; succinate dehydrogenase iron-sulfur subunit: EAT1b_2629; succinate dehydrogenase cytochrome b subunit: EAT1b_2627.
9) Fumarate <=> (S)-Malate. (S)-Malate <=> Fumarate + H2O (R01082, EC 4.2.1.2). Catalysed by fumarate hydratase, class II: EAT1b_0138.
10) (S)-Malate => Oxaloacetate. (S)-Malate + NAD+ <=> Oxaloacetate + NADH + H+ (R00342, EC 1.1.1.37). Catalysed by malate dehydrogenase: EAT1b_0665. Alternatively: (S)-Malate + Quinone <=> Oxaloacetate + Hydroquinone (R00361, EC 1.1.5.4). Catalysed by malate dehydrogenase (quinone): EAT1b_1793.

[Pyruvate oxidation, pyruvate => acetyl-CoA (module M00307, complete in this genome)]
1) Pyruvate + Thiamin diphosphate => 2-(alpha-Hydroxyethyl)thiamine diphosphate. Pyruvate + Thiamin diphosphate <=> 2-(alpha-Hydroxyethyl)thiamine diphosphate + CO2 (R00014, EC 1.2.4.1). Catalysed by pyruvate dehydrogenase E1 component subunit alpha: EAT1b_2785; pyruvate dehydrogenase E1 component subunit beta: EAT1b_2786.
2) 2-(alpha-Hydroxyethyl)thiamine diphosphate + Enzyme N6-(lipoyl)lysine <=> [Dihydrolipoyllysine-residue acetyltransferase] S-acetyldihydrolipoyllysine + Thiamin diphosphate (R03270, EC 1.2.4.1). Catalysed by pyruvate dehydrogenase E1 component subunit alpha: EAT1b_2785; pyruvate dehydrogenase E1 component subunit beta: EAT1b_2786.
3) [Dihydrolipoyllysine-residue acetyltransferase] S-acetyldihydrolipoyllysine <=> Acetyl-CoA + Enzyme N6-(dihydrolipoyl)lysine. Acetyl-CoA + Enzyme N6-(dihydrolipoyl)lysine <=> CoA + [Dihydrolipoyllysine-residue acetyltransferase] S-acetyldihydrolipoyllysine (R02569, EC 2.3.1.12). Catalysed by pyruvate dehydrogenase E2 component (dihydrolipoyllysine-residue acetyltransferase): EAT1b_2787.
* Alternative to steps 1-3: Pyruvate => Acetyl-CoA. Pyruvate + CoA + NAD+ <=> Acetyl-CoA + CO2 + NADH + H+ (R00209, EC 1.2.1.104). Catalysed by pyruvate dehydrogenase E1 component subunit alpha: EAT1b_2785; pyruvate dehydrogenase E1 component subunit beta: EAT1b_2786; dihydrolipoyl dehydrogenase: EAT1b_2788, EAT1b_0508; pyruvate dehydrogenase E2 component (dihydrolipoyllysine-residue acetyltransferase): EAT1b_2787.
4) Enzyme N6-(dihydrolipoyl)lysine <=> Enzyme N6-(lipoyl)lysine. Reaction R07618 (EAT1b_2788, EAT1b_0508), as in step 6 of module M00009.

[Further reactions]
* Oxaloacetate => Phosphoenolpyruvate. ATP + Oxaloacetate <=> ADP + Phosphoenolpyruvate + CO2 (R00341, EC 4.1.1.49). Catalysed by phosphoenolpyruvate carboxykinase (ATP): EAT1b_0743.
* Pyruvate => Oxaloacetate. ATP + Pyruvate + HCO3- <=> ADP + Orthophosphate + Oxaloacetate (R00344, EC 6.4.1.1). Catalysed by pyruvate carboxylase: EAT1b_2805.

[Compounds on the reference map, across all species]
Pyruvate; Acetyl-CoA; 2-Oxoglutarate; Oxaloacetate; Succinate; Thiamin diphosphate; Phosphoenolpyruvate; Succinyl-CoA; Fumarate; (S)-Malate; Citrate; Isocitrate; cis-Aconitate; 2-(alpha-Hydroxyethyl)thiamine diphosphate; Oxalosuccinate; 3-Carboxy-1-hydroxypropyl-ThPP; Enzyme N6-(lipoyl)lysine; Enzyme N6-(dihydrolipoyl)lysine; [Dihydrolipoyllysine-residue succinyltransferase] S-succinyldihydrolipoyllysine; [Dihydrolipoyllysine-residue acetyltransferase] S-acetyldihydrolipoyllysine

[Modules complete in this genome]
* Citrate cycle, first carbon oxidation, oxaloacetate => 2-oxoglutarate (M00010)
* Citrate cycle, second carbon oxidation, 2-oxoglutarate => oxaloacetate (M00011)
* Citrate cycle (TCA cycle, Krebs cycle) (M00009)
* Pyruvate oxidation, pyruvate => acetyl-CoA (M00307)

[Related pathways]
* Glycolysis / Gluconeogenesis; Ascorbate and aldarate metabolism; Fatty acid biosynthesis; Fatty acid degradation; Oxidative phosphorylation; Arginine biosynthesis; Alanine, aspartate and glutamate metabolism; Valine, leucine and isoleucine degradation; Tyrosine metabolism; D-Amino acid metabolism; Glyoxylate and dicarboxylate metabolism
